A KEGG organism pathway
Organism: Lactobacillus gallinarum (Prokaryotes > Bacteria > Bacilli > Lactobacillus)
Projected from a reference pathway through KEGG orthologs, so not all of it need apply to this organism.

## Reaction sequence 1
(1) beta-D-Glucose 6-phosphate <=> D-Glucono-1,5-lactone 6-phosphate. beta-D-Glucose 6-phosphate + NADP+ <=> D-Glucono-1,5-lactone 6-phosphate + NADPH + H+ (R02736, EC 1.1.1.363, 1.1.1.49). Catalysed by glucose-6-phosphate 1-dehydrogenase: AO203_00810. Alternatively: beta-D-Glucose 6-phosphate + NAD+ <=> D-Glucono-1,5-lactone 6-phosphate + NADH + H+ (R10907, EC 1.1.1.363). Catalysed by glucose-6-phosphate 1-dehydrogenase: AO203_00810.
(2) D-Glucono-1,5-lactone 6-phosphate <=> 6-Phospho-D-gluconate. D-Glucono-1,5-lactone 6-phosphate + H2O <=> 6-Phospho-D-gluconate (R02035, EC 3.1.1.31). Catalysed by 6-phosphogluconolactonase: AO203_06045.
(3) 6-Phospho-D-gluconate <=> D-Ribulose 5-phosphate. 6-Phospho-D-gluconate + NADP+ <=> D-Ribulose 5-phosphate + CO2 + NADPH + H+ (R01528, EC 1.1.1.44). Catalysed by 6-phosphogluconate dehydrogenase: AO203_03200. Alternatively: 6-Phospho-D-gluconate + NAD+ <=> D-Ribulose 5-phosphate + CO2 + NADH + H+ (R10221, EC 1.1.1.343). Catalysed by 6-phosphogluconate dehydrogenase: AO203_03200.

## Reaction sequence 2
(1) Acetyl-CoA <=> Acetyl phosphate. Acetyl-CoA + Orthophosphate <=> CoA + Acetyl phosphate (R00230, EC 2.3.1.8). Catalysed by phosphate acetyltransferase: eutD (AO203_06335).
(2) Acetyl phosphate <=> Acetate. ATP + Acetate <=> ADP + Acetyl phosphate (R00315, EC 2.7.2.1). Catalysed by acetate kinase: AO203_05055, AO203_06485.

## Reaction sequence 3 (genes listed for only part of it)
(1) beta-D-Glucose 6-phosphate <=> D-Glucono-1,5-lactone 6-phosphate. Reaction R02736 (AO203_00810), as in step 1 of reaction sequence 1. Alternatively: Reaction R10907 (AO203_00810), as in step 1 of reaction sequence 1.
(2) D-Glucono-1,5-lactone 6-phosphate <=> 6-Phospho-D-gluconate. Reaction R02035 (AO203_06045), as in step 2 of reaction sequence 1.
(3) 6-Phospho-D-gluconate <=> D-Ribulose 5-phosphate. Reaction R01528 (AO203_03200), as in step 3 of reaction sequence 1. Alternatively: Reaction R10221 (AO203_03200), as in step 3 of reaction sequence 1.
(4) D-Ribulose 5-phosphate <=> D-Xylulose 5-phosphate (R01529, EC 5.1.3.1). Catalysed by ribulose-phosphate 3-epimerase: AO203_10240.
(5) From the product of step 3: D-Ribulose 5-phosphate <=> D-Ribose 5-phosphate. D-Ribose 5-phosphate <=> D-Ribulose 5-phosphate (R01056, EC 5.3.1.6). Catalysed by ribose 5-phosphate isomerase A: AO203_05640.
(6) D-Ribose 5-phosphate + D-Xylulose 5-phosphate <=> Sedoheptulose 7-phosphate + D-Glyceraldehyde 3-phosphate. Reaction R01641. No gene is listed for this step.
(7) Sedoheptulose 7-phosphate + D-Glyceraldehyde 3-phosphate <=> D-Erythrose 4-phosphate + D-Fructose 6-phosphate. Reaction R08575. No gene is listed for this step.
(8) D-Erythrose 4-phosphate + D-Xylulose 5-phosphate <=> D-Fructose 6-phosphate + D-Glyceraldehyde 3-phosphate. Reaction R01067. No gene is listed for this step.
(9) D-Fructose 6-phosphate <=> alpha-D-Glucose 6-phosphate. alpha-D-Glucose 6-phosphate <=> D-Fructose 6-phosphate (R13199, EC 5.3.1.9). Catalysed by glucose-6-phosphate isomerase: pgi (AO203_06525).
(10) alpha-D-Glucose 6-phosphate <=> beta-D-Glucose 6-phosphate (R02739, EC 5.3.1.9). Catalysed by glucose-6-phosphate isomerase: pgi.

## Reaction sequence 4 (genes listed for only part of it)
(1) CO2 + D-Ribulose 1,5-bisphosphate <=> 3-Phospho-D-glycerate. Reaction R00024. No gene is listed for this step.
(2) 3-Phospho-D-glycerate <=> 3-Phospho-D-glyceroyl phosphate. ATP + 3-Phospho-D-glycerate <=> ADP + 3-Phospho-D-glyceroyl phosphate (R01512, EC 2.7.2.3). Catalysed by phosphoglycerate kinase: AO203_06295.
(3) 3-Phospho-D-glyceroyl phosphate <=> D-Glyceraldehyde 3-phosphate. D-Glyceraldehyde 3-phosphate + Orthophosphate + NAD+ <=> 3-Phospho-D-glyceroyl phosphate + NADH + H+ (R01061, EC 1.2.1.12). Catalysed by glyceraldehyde 3-phosphate dehydrogenase (phosphorylating): AO203_06290.
(4) D-Glyceraldehyde 3-phosphate <=> Glycerone phosphate (R01015, EC 5.3.1.1). Catalysed by triosephosphate isomerase (TIM): tpiA (AO203_06300).
(5) D-Glyceraldehyde 3-phosphate + Glycerone phosphate <=> D-Fructose 1,6-bisphosphate. D-Fructose 1,6-bisphosphate <=> Glycerone phosphate + D-Glyceraldehyde 3-phosphate (R01068, EC 4.1.2.13). Catalysed by fructose-bisphosphate aldolase, class II: AO203_00230.
(6) D-Fructose 1,6-bisphosphate <=> D-Fructose 6-phosphate. Reaction R00762. No gene is listed for this step.
(7) D-Fructose 6-phosphate + D-Glyceraldehyde 3-phosphate <=> D-Erythrose 4-phosphate + D-Xylulose 5-phosphate. Reaction R01067. No gene is listed for this step.
(8) D-Erythrose 4-phosphate + Glycerone phosphate <=> Sedoheptulose 1,7-bisphosphate. Sedoheptulose 1,7-bisphosphate <=> Glycerone phosphate + D-Erythrose 4-phosphate (R01829, EC 4.1.2.13). Catalysed by fructose-bisphosphate aldolase, class II: AO203_00230.
(9) From the product of step 7: D-Erythrose 4-phosphate + D-Fructose 6-phosphate <=> Sedoheptulose 7-phosphate + D-Glyceraldehyde 3-phosphate. Reaction R08575. No gene is listed for this step.
(10) From the product of step 8: Sedoheptulose 1,7-bisphosphate <=> Sedoheptulose 7-phosphate. Reaction R01845. No gene is listed for this step.
(11) Sedoheptulose 7-phosphate + D-Glyceraldehyde 3-phosphate <=> D-Ribose 5-phosphate + D-Xylulose 5-phosphate. Reaction R01641. No gene is listed for this step.
(12) D-Ribose 5-phosphate <=> D-Ribulose 5-phosphate. Reaction R01056 (AO203_05640), as in step 5 of reaction sequence 3.
(13) From the product of step 11: D-Xylulose 5-phosphate <=> D-Ribulose 5-phosphate. Reaction R01529 (AO203_10240), as in step 4 of reaction sequence 3.
(14) D-Ribulose 5-phosphate <=> D-Ribulose 1,5-bisphosphate. Reaction R01523. No gene is listed for this step.

## Further reactions
- Acetyl-CoA <=> Malonyl-CoA. ATP + Acetyl-CoA + HCO3- <=> ADP + Orthophosphate + Malonyl-CoA (R00742, EC 6.4.1.2). Catalysed by acetyl-CoA carboxylase, biotin carboxylase subunit: AO203_04670; acetyl-CoA carboxylase carboxyl transferase subunit alpha: AO203_04680, AO203_07910; acetyl-CoA carboxylase carboxyl transferase subunit beta: AO203_04675; acetyl-CoA carboxylase biotin carboxyl carrier protein: AO203_04660.
- Fumarate <=> (S)-Malate. (S)-Malate <=> Fumarate + H2O (R01082, EC 4.2.1.2). Catalysed by fumarate hydratase, class II: AO203_07430.
- Acetoacetyl-CoA <=> Acetyl-CoA. 2 Acetyl-CoA <=> CoA + Acetoacetyl-CoA (R00238, EC 2.3.1.9). Catalysed by acetyl-CoA C-acetyltransferase: AO203_05895.
- 2-Hydroxymuconate <=> gamma-Oxalocrotonate (R03966, EC 5.3.2.6). Catalysed by 4-oxalocrotonate tautomerase: AO203_10395.
- Acetaldehyde <=> Acetyl-CoA. Acetaldehyde + CoA + NAD+ <=> Acetyl-CoA + NADH + H+ (R00228, EC 1.2.1.10). Catalysed by acetaldehyde dehydrogenase / alcohol dehydrogenase: AO203_05030.
- 2-Hydroxy-5-methyl-cis,cis-muconate <=> 2-Oxo-5-methyl-cis-muconate (R05389, EC 5.3.2.6). Catalysed by 4-oxalocrotonate tautomerase: AO203_10395.
- Phosphoenolpyruvate <=> Oxaloacetate. Orthophosphate + Oxaloacetate <=> H2O + Phosphoenolpyruvate + CO2 (R00345, EC 4.1.1.31). Catalysed by phosphoenolpyruvate carboxylase: AO203_08715.
- 5-Oxopentanoate <=> Glutarate. 5-Oxopentanoate + NAD+ + H2O <=> Glutarate + NADH + H+ (R02401, EC 1.2.1.20). Catalysed by succinate-semialdehyde dehydrogenase / glutarate-semialdehyde dehydrogenase: AO203_04900.
- Glycine <=> L-Serine. 5,10-Methylenetetrahydrofolate + Glycine + H2O <=> Tetrahydrofolate + L-Serine (R00945, EC 2.1.2.1). Catalysed by glycine hydroxymethyltransferase: glyA (AO203_01695).
- D-Glycerate <=> 2-Phospho-D-glycerate. D-Glycerate + ATP <=> 2-Phospho-D-glycerate + ADP (R08572, EC 2.7.1.165). Catalysed by glycerate 2-kinase: AO203_06410.
- 2-Phospho-D-glycerate <=> Phosphoenolpyruvate. 2-Phospho-D-glycerate <=> Phosphoenolpyruvate + H2O (R00658, EC 4.2.1.11). Catalysed by enolase 1/2/3: AO203_07330.
- Formate + Tetrahydrofolate <=> 10-Formyltetrahydrofolate. Tetrahydrofolate + Formate + ATP <=> ADP + Orthophosphate + 10-Formyltetrahydrofolate (R00943, EC 6.3.4.3). Catalysed by formate--tetrahydrofolate ligase: AO203_09135, AO203_11535.
- 10-Formyltetrahydrofolate <=> 5,10-Methenyltetrahydrofolate. 5,10-Methenyltetrahydrofolate + H2O <=> 10-Formyltetrahydrofolate + H+ (R01655, EC 3.5.4.9). Catalysed by methylenetetrahydrofolate dehydrogenase (NADP+) / methenyltetrahydrofolate cyclohydrolase: AO203_10330, AO203_10340.
- 5,10-Methenyltetrahydrofolate <=> 5,10-Methylenetetrahydrofolate. 5,10-Methylenetetrahydrofolate + NADP+ <=> 5,10-Methenyltetrahydrofolate + NADPH (R01220, EC 1.5.1.5). Catalysed by methylenetetrahydrofolate dehydrogenase (NADP+) / methenyltetrahydrofolate cyclohydrolase: AO203_10330, AO203_10340.
- 5,10-Methylenetetrahydrofolate <=> 5-Methyltetrahydrofolate. 5-Methyltetrahydrofolate + NAD+ <=> 5,10-Methylenetetrahydrofolate + NADH + H+ (R07168, EC 1.5.1.54). Catalysed by methylenetetrahydrofolate reductase (NADH): AO203_04735.
- Coenzyme F420-0 <=> Coenzyme F420-1. Coenzyme F420-0 + GTP + L-Glutamate <=> Coenzyme F420-1 + GDP + Orthophosphate (R09399, EC 6.3.2.31). Catalysed by coenzyme F420-0:L-glutamate ligase / coenzyme F420-1:gamma-L-glutamate ligase: AO203_10470.
- Coenzyme F420-1 <=> Coenzyme F420. Coenzyme F420-1 + GTP + L-Glutamate <=> Coenzyme F420 + GDP + Orthophosphate (R09400, EC 6.3.2.34). Catalysed by coenzyme F420-0:L-glutamate ligase / coenzyme F420-1:gamma-L-glutamate ligase: AO203_10470.
- L-Aspartate <=> 4-Phospho-L-aspartate. ATP + L-Aspartate <=> ADP + 4-Phospho-L-aspartate (R00480, EC 2.7.2.4). Catalysed by aspartate kinase: AO203_07240, AO203_09805.
- 4-Phospho-L-aspartate <=> L-Aspartate 4-semialdehyde. L-Aspartate 4-semialdehyde + Orthophosphate + NADP+ <=> 4-Phospho-L-aspartate + NADPH + H+ (R02291, EC 1.2.1.11). Catalysed by aspartate-semialdehyde dehydrogenase: AO203_07275.
- D-Fructose 6-phosphate <=> D-Fructose 1,6-bisphosphate. ATP + D-Fructose 6-phosphate <=> ADP + D-Fructose 1,6-bisphosphate (R00756, EC 2.7.1.11). Catalysed by 6-phosphofructokinase 1: AO203_07730.
- Pyruvate <=> Phosphoenolpyruvate. ATP + Pyruvate <=> ADP + Phosphoenolpyruvate (R00200, EC 2.7.1.40). Catalysed by pyruvate kinase: AO203_07735.
- Succinate semialdehyde <=> Succinate. Succinate semialdehyde + NAD+ + H2O <=> Succinate + NADH + H+ (R00713, EC 1.2.1.16). Catalysed by succinate-semialdehyde dehydrogenase / glutarate-semialdehyde dehydrogenase: AO203_04900.
- Succinate semialdehyde <=> Succinate. Succinate semialdehyde + NADP+ + H2O <=> Succinate + NADPH + H+ (R00714, EC 1.2.1.16, 1.2.1.79). Catalysed by succinate-semialdehyde dehydrogenase / glutarate-semialdehyde dehydrogenase: AO203_04900.
- 3-Phospho-D-glycerate <=> 3-Phosphonooxypyruvate. 3-Phospho-D-glycerate + NAD+ <=> 3-Phosphonooxypyruvate + NADH + H+ (R01513, EC 1.1.1.95). Catalysed by D-3-phosphoglycerate dehydrogenase / 2-oxoglutarate reductase: AO203_02815.
- D-Fructose 6-phosphate <=> D-Erythrose 4-phosphate. D-Fructose 6-phosphate + Orthophosphate <=> Acetyl phosphate + D-Erythrose 4-phosphate + H2O (R00761, EC 4.1.2.22). Catalysed by xylulose-5-phosphate/fructose-6-phosphate phosphoketolase: AO203_05750.
- D-Ribose 5-phosphate <=> 5-Phospho-alpha-D-ribose 1-diphosphate. ATP + D-Ribose 5-phosphate <=> AMP + 5-Phospho-alpha-D-ribose 1-diphosphate (R01049, EC 2.7.6.1). Catalysed by ribose-phosphate pyrophosphokinase: AO203_01800, AO203_02285.
- L-Serine <=> O-Acetyl-L-serine. L-Serine + Acetyl-CoA <=> O-Acetyl-L-serine + CoA (R00586, EC 2.3.1.30). Catalysed by serine O-acetyltransferase: AO203_04575; serine O-acetyltransferase: AO203_09895.
- Hydrogen sulfide + O-Acetyl-L-serine <=> Acetate + L-Cysteine. O-Acetyl-L-serine + Hydrogen sulfide <=> L-Cysteine + Acetate (R00897, EC 2.5.1.47). Catalysed by cysteine synthase: AO203_04585, AO203_09900.
- L-Serine <=> 5,10-Methylenetetrahydromethanopterin. L-Serine + 5,6,7,8-Tetrahydromethanopterin <=> 5,10-Methylenetetrahydromethanopterin + Glycine + H2O (R09099, EC 2.1.2.1). Catalysed by glycine hydroxymethyltransferase: glyA.
- 2-Phospho-D-glycerate <=> 3-Phospho-D-glycerate (R01518, EC 5.4.2.11). Catalysed by 2,3-bisphosphoglycerate-dependent phosphoglycerate mutase: AO203_01230, gpmA (AO203_02005).
- alpha-D-Glucose 6-phosphate <=> beta-D-Fructose 6-phosphate (R02740, EC 5.3.1.9). Catalysed by glucose-6-phosphate isomerase: pgi.
- D-Gluconic acid <=> 6-Phospho-D-gluconate. ATP + D-Gluconic acid <=> ADP + 6-Phospho-D-gluconate (R01737, EC 2.7.1.12). Catalysed by gluconokinase: AO203_01160.
- L-Aspartate 4-semialdehyde <=> (2S,4S)-4-Hydroxy-2,3,4,5-tetrahydrodipicolinate. L-Aspartate 4-semialdehyde + Pyruvate <=> (2S,4S)-4-Hydroxy-2,3,4,5-tetrahydrodipicolinate + H2O (R10147, EC 4.3.3.7). Catalysed by 4-hydroxy-tetrahydrodipicolinate synthase: AO203_07260.
- Ammonia <=> L-Glutamine. ATP + L-Glutamate + Ammonia <=> ADP + Orthophosphate + L-Glutamine (R00253, EC 6.3.1.2). Catalysed by glutamine synthetase: AO203_11195.
- 3'-Phosphoadenylyl sulfate <=> Adenylyl sulfate. 3'-Phosphoadenylyl sulfate + H2O <=> Adenylyl sulfate + Orthophosphate (R00508, EC 3.1.3.7). Catalysed by bifunctional oligoribonuclease and PAP phosphatase NrnA: AO203_00800.
- D-Glucose 1-phosphate <=> UDP-glucose. UTP + D-Glucose 1-phosphate <=> Diphosphate + UDP-glucose (R00289, EC 2.7.7.9). Catalysed by UTP--glucose-1-phosphate uridylyltransferase: AO203_04310, AO203_05885.
- (R)-Lactate <=> Pyruvate. (R)-Lactate + NAD+ <=> Pyruvate + NADH + H+ (R00704, EC 1.1.1.28). Catalysed by D-lactate dehydrogenase: AO203_02755.
- Ethanol <=> Acetaldehyde. Ethanol + NAD+ <=> Acetaldehyde + NADH + H+ (R00754, EC 1.1.1.1). Catalysed by acetaldehyde dehydrogenase / alcohol dehydrogenase: AO203_05030.
- D-Fructose 1-phosphate <=> Glycerone phosphate. D-Fructose 1-phosphate <=> Glycerone phosphate + D-Glyceraldehyde (R02568, EC 4.1.2.13). Catalysed by fructose-bisphosphate aldolase, class II: AO203_00230.
- alpha-D-Glucose <=> beta-D-Glucose (R01602, EC 5.1.3.3). Catalysed by aldose 1-epimerase: AO203_11025.
- D-Glucose 1-phosphate <=> alpha-D-Glucose 6-phosphate (R00959, EC 5.4.2.2). Catalysed by phosphoglucomutase: AO203_06185.
- Butanal <=> Butanoyl-CoA. Butanal + CoA + NAD+ <=> Butanoyl-CoA + NADH + H+ (R01172, EC 1.2.1.10). Catalysed by acetaldehyde dehydrogenase / alcohol dehydrogenase: AO203_05030.
- Benzoyl phosphate <=> Benzoate. Benzoyl phosphate + H2O <=> Benzoate + Orthophosphate (R01421, EC 3.6.1.7). Catalysed by acylphosphatase: AO203_11300.
- L-Homoserine <=> O-Phospho-L-homoserine. ATP + L-Homoserine <=> ADP + O-Phospho-L-homoserine (R01771, EC 2.7.1.39). Catalysed by homoserine kinase: AO203_09790.
- O-Phospho-L-homoserine <=> L-Threonine. O-Phospho-L-homoserine + H2O <=> L-Threonine + Orthophosphate (R01466, EC 4.2.3.1). Catalysed by threonine synthase: AO203_09800.
- L-Homoserine <=> L-Aspartate 4-semialdehyde. L-Homoserine + NAD+ <=> L-Aspartate 4-semialdehyde + NADH + H+ (R01773, EC 1.1.1.3). Catalysed by homoserine dehydrogenase: AO203_09795.
- L-Homoserine <=> L-Aspartate 4-semialdehyde. L-Homoserine + NADP+ <=> L-Aspartate 4-semialdehyde + NADPH + H+ (R01775, EC 1.1.1.3). Catalysed by homoserine dehydrogenase: AO203_09795.
- (S)-Lactate <=> Pyruvate. (S)-Lactate + NAD+ <=> Pyruvate + NADH + H+ (R00703, EC 1.1.1.27). Catalysed by L-lactate dehydrogenase: ldh (AO203_01580), AO203_07455, AO203_11270.
- LL-2,6-Diaminoheptanedioate <=> meso-2,6-Diaminoheptanedioate (R02735, EC 5.1.1.7). Catalysed by diaminopimelate epimerase: AO203_07235.
- meso-2,6-Diaminoheptanedioate <=> L-Lysine. meso-2,6-Diaminoheptanedioate <=> L-Lysine + CO2 (R00451, EC 4.1.1.20). Catalysed by diaminopimelate decarboxylase: AO203_07245.
- D-Fructose <=> D-Fructose 1-phosphate. Protein N(pi)-phospho-L-histidine + D-Fructose <=> Protein histidine + D-Fructose 1-phosphate (R03232, EC 2.7.1.202). Catalysed by fructose PTS system EIIBC or EIIC component: AO203_04040.
- O-Phospho-L-serine <=> 3-Phosphonooxypyruvate. O-Phospho-L-serine + 2-Oxoglutarate <=> 3-Phosphonooxypyruvate + L-Glutamate (R04173, EC 2.6.1.52). Catalysed by phosphoserine aminotransferase: AO203_02820.
- 2,3,4,5-Tetrahydrodipicolinate <=> (2S,4S)-4-Hydroxy-2,3,4,5-tetrahydrodipicolinate. 2,3,4,5-Tetrahydrodipicolinate + NAD+ + H2O <=> (2S,4S)-4-Hydroxy-2,3,4,5-tetrahydrodipicolinate + NADH + H+ (R04198, EC 1.17.1.8). Catalysed by 4-hydroxy-tetrahydrodipicolinate reductase: AO203_07265.
- 2,3,4,5-Tetrahydrodipicolinate <=> (2S,4S)-4-Hydroxy-2,3,4,5-tetrahydrodipicolinate. 2,3,4,5-Tetrahydrodipicolinate + NADP+ + H2O <=> (2S,4S)-4-Hydroxy-2,3,4,5-tetrahydrodipicolinate + NADPH + H+ (R04199, EC 1.17.1.8). Catalysed by 4-hydroxy-tetrahydrodipicolinate reductase: AO203_07265.
- Protoanemonin <=> cis-Acetylacrylate. Protoanemonin + H2O <=> cis-Acetylacrylate (R05510, EC 3.1.1.45). Catalysed by carboxymethylenebutenolidase: AO203_08880.
- cis-4-Carboxymethylenebut-2-en-4-olide <=> 2-Maleylacetate. cis-4-Carboxymethylenebut-2-en-4-olide + H2O <=> 2-Maleylacetate (R03893, EC 3.1.1.45). Catalysed by carboxymethylenebutenolidase: AO203_08880.
- trans-3-Chloro-2-propene-1-ol <=> trans-3-Chloroallyl aldehyde. trans-3-Chloro-2-propene-1-ol + NAD+ <=> trans-3-Chloroallyl aldehyde + NADH + H+ (R05233, EC 1.1.1.1). Catalysed by acetaldehyde dehydrogenase / alcohol dehydrogenase: AO203_05030.
- cis-3-Chloro-2-propene-1-ol <=> cis-3-Chloroallyl aldehyde. cis-3-Chloro-2-propene-1-ol + NAD+ <=> cis-3-Chloroallyl aldehyde + NADH + H+ (R05234, EC 1.1.1.1). Catalysed by acetaldehyde dehydrogenase / alcohol dehydrogenase: AO203_05030.
- cis-2-Chloro-4-carboxymethylenebut-2-en-1,4-olide <=> 2-Chloromaleylacetate. cis-2-Chloro-4-carboxymethylenebut-2-en-1,4-olide + H2O <=> 2-Chloromaleylacetate (R05511, EC 3.1.1.45). Catalysed by carboxymethylenebutenolidase: AO203_08880.
- trans-4-Carboxymethylenebut-2-en-4-olide <=> 2-Maleylacetate. trans-4-Carboxymethylenebut-2-en-4-olide + H2O <=> 2-Maleylacetate (R06838, EC 3.1.1.45). Catalysed by carboxymethylenebutenolidase: AO203_08880.
- 2,5-Dichloro-carboxymethylenebut-2-en-4-olide <=> 2,5-Dichloro-4-oxohex-2-enedioate. 2,5-Dichloro-carboxymethylenebut-2-en-4-olide + H2O <=> 2,5-Dichloro-4-oxohex-2-enedioate (R06835, EC 3.1.1.45). Catalysed by carboxymethylenebutenolidase: AO203_08880.
- 1-Hydroxymethylnaphthalene <=> 1-Naphthaldehyde. 1-Hydroxymethylnaphthalene + NAD+ <=> 1-Naphthaldehyde + NADH + H+ (R06917, EC 1.1.1.1). Catalysed by acetaldehyde dehydrogenase / alcohol dehydrogenase: AO203_05030.
- (2-Naphthyl)methanol <=> 2-Naphthaldehyde. (2-Naphthyl)methanol + NAD+ <=> 2-Naphthaldehyde + NADH + H+ (R06927, EC 1.1.1.1). Catalysed by acetaldehyde dehydrogenase / alcohol dehydrogenase: AO203_05030.
- 5-Fluoromuconolactone <=> 2-Maleylacetate. 5-Fluoromuconolactone + H2O <=> 2-Maleylacetate + Hydrofluoric acid (R08120, EC 3.1.1.45). Catalysed by carboxymethylenebutenolidase: AO203_08880.
- 4-Fluoromuconolactone <=> 2-Maleylacetate. 4-Fluoromuconolactone + H2O <=> 2-Maleylacetate + Hydrofluoric acid (R08121, EC 3.1.1.45). Catalysed by carboxymethylenebutenolidase: AO203_08880.
- 2,3,5-Trichlorodienelactone <=> 2,3,5-Trichloromaleylacetate. 2,3,5-Trichlorodienelactone + H2O <=> 2,3,5-Trichloromaleylacetate (R09136, EC 3.1.1.45). Catalysed by carboxymethylenebutenolidase: AO203_08880.
- 3-Chloro-2-methyldienelactone <=> 3-Chloro-2-methylmaleylacetate. 3-Chloro-2-methyldienelactone + H2O <=> 3-Chloro-2-methylmaleylacetate (R09220, EC 3.1.1.45). Catalysed by carboxymethylenebutenolidase: AO203_08880.
- 2-Chloro-5-methyl-cis-dienelactone <=> 2-Chloro-5-methylmaleylacetate. 2-Chloro-5-methyl-cis-dienelactone + H2O <=> 2-Chloro-5-methylmaleylacetate (R09222, EC 3.1.1.45). Catalysed by carboxymethylenebutenolidase: AO203_08880.
- Gallate <=> 1,2,3-Trihydroxybenzene. Gallate <=> 1,2,3-Trihydroxybenzene + CO2 (R03247, EC 4.1.1.59). Catalysed by gallate decarboxylase subunit D: AO203_08675.
- scyllo-Inositol <=> 2,4,6/3,5-Pentahydroxycyclohexanone. scyllo-Inositol + NADP+ <=> 2,4,6/3,5-Pentahydroxycyclohexanone + NADPH + H+ (R09954, EC 1.1.1.-). Catalysed by scyllo-inositol 2-dehydrogenase (NADP+): AO203_02015.

This pathway is Microbial metabolism in diverse environments - Lactobacillus gallinarum.
KEGG pathway lgl01120
Class: Pathway map

## Modules complete in this genome
- Pentose phosphate pathway, oxidative phase, glucose-6P => ribulose-5P (M00006)
- Phosphate acetyltransferase-acetate kinase pathway, acetyl-CoA => acetate (M00579)
